Vitamin B12 metabolism in Bdellovibrio bacteriovorus SSB218315
Subsystem of AGORA2 Bdellovibrio bacteriovorus SSB218315, a genome-scale metabolic model of Bdellovibrio bacteriovorus SSB218315, version 2.01. It holds 9 reactions and 1 gene.

1. Cobinamide adenyltransferase, EC 2.5.1.17
   ATP + Cobinamide + H+ <-> Adenosyl cobinamide + triphosphate(5-)  (cytosol)

2. Adenosyl cobinamide kinase, EC 2.7.1.156
   Adenosyl cobinamide + ATP -> Adenosyl cobinamide phosphate + ADP + H+  (cytosol)

3. Adenosyl cobinamide phosphate guanyltransferase, EC 2.7.1.156
   Adenosyl cobinamide phosphate + GTP + H+ -> Adenosine-GDP-cobinamide + Diphosphate  (cytosol)

4. Adenosylcobalamin 5-phosphate synthase, EC 3.1.3.73
   Adenosine-GDP-cobinamide + N1-(alpha-D-ribosyl)-5,6-dimethylbenzimidazole -> Adenosylcobalamin + GMP + H+  (cytosol)

5. Oxygen Independent coproporphyrinogen-III oxidase, EC 1.3.99.22
   2 S-Adenosyl-L-methionine + Coproporphyrinogen III -> 2 CO2 + 2 5-Deoxyadenosine + 2 L-methionine + Protoporphyrinogen IX  (cytosol)
   Genes: B9G79_RS02220

6. alpha-ribazole 5-phosphate phosphatase, EC 3.1.3.-
   N1-(5-Phospho-alpha-D-ribosyl)-5,6-dimethylbenzimidazole + H2O -> phosphate + N1-(alpha-D-ribosyl)-5,6-dimethylbenzimidazole  (cytosol)

7. uroporphyrinogen methyltransferase, EC 2.1.1.107
   2 S-Adenosyl-L-methionine + Uroporphyrinogen III -> 2 S-Adenosyl-L-homocysteine + dihydrosirohydrochlorin + H+  (cytosol)

8. sirohydrochlorin dehydrogenase (NAD), EC 1.3.1.76, 2.1.1.107
   dihydrosirohydrochlorin + NAD+ -> H+ + NADH + sirohydrochlorin  (cytosol)

9. sirohydrochlorin ferrochelatase, EC 2.1.1.107, 1.3.1.76, 4.99.1.4
   Fe2+ + sirohydrochlorin -> 3 H+ + Siroheme  (cytosol)